RBA model of TFA model of The Consensus Genome-Scale Metabolic Model of Yeast (SchubertP/DeleteriousGenes): Glycerolipid metabolism (part 5 of 6)
Organism: Saccharomyces cerevisiae S288C
549 reactions and 29 genes.

338. PA phosphatase (1-16:1, 2-16:1), Golgi membrane, EC 3.1.3.-, 3.1.3.4
   H2O [Golgi membrane] + phosphatidate (1-16:1, 2-16:1) [Golgi membrane] => phosphate [Golgi membrane] + diglyceride (1-16:1, 2-16:1) [Golgi membrane] + 2 H+ [Golgi membrane] + fwd efficiency r_2362_enzyme [cytoplasm]
   Genes: LPP1 [YDR503C]
   Evidence: PMID 22345606

339. PA phosphatase (1-16:1, 2-18:1), Golgi membrane, EC 3.1.3.-, 3.1.3.4
   H2O [Golgi membrane] + phosphatidate (1-16:1, 2-18:1) [Golgi membrane] => phosphate [Golgi membrane] + diglyceride (1-16:1, 2-18:1) [Golgi membrane] + 2 H+ [Golgi membrane] + fwd efficiency r_2363_enzyme [cytoplasm]
   Genes: LPP1 [YDR503C]
   Evidence: PMID 22345606

340. PA phosphatase (1-18:0, 2-16:1), Golgi membrane, EC 3.1.3.-, 3.1.3.4
   H2O [Golgi membrane] + phosphatidate (1-18:0, 2-16:1) [Golgi membrane] => phosphate [Golgi membrane] + diglyceride (1-18:0, 2-16:1) [Golgi membrane] + 2 H+ [Golgi membrane] + fwd efficiency r_2364_enzyme [cytoplasm]
   Genes: LPP1 [YDR503C]
   Evidence: PMID 22345606

341. PA phosphatase (1-18:0, 2-18:1), Golgi membrane, EC 3.1.3.-, 3.1.3.4
   H2O [Golgi membrane] + phosphatidate (1-18:0, 2-18:1) [Golgi membrane] => phosphate [Golgi membrane] + diglyceride (1-18:0, 2-18:1) [Golgi membrane] + 2 H+ [Golgi membrane] + fwd efficiency r_2365_enzyme [cytoplasm]
   Genes: LPP1 [YDR503C]
   Evidence: PMID 22345606

342. PA phosphatase (1-18:1, 2-16:1), Golgi membrane, EC 3.1.3.-, 3.1.3.4
   H2O [Golgi membrane] + phosphatidate (1-18:1, 2-16:1) [Golgi membrane] => phosphate [Golgi membrane] + diglyceride (1-18:1, 2-16:1) [Golgi membrane] + 2 H+ [Golgi membrane] + fwd efficiency r_2366_enzyme [cytoplasm]
   Genes: LPP1 [YDR503C]
   Evidence: PMID 22345606

343. PA phosphatase (1-18:1, 2-18:1), Golgi membrane, EC 3.1.3.-, 3.1.3.4
   H2O [Golgi membrane] + phosphatidate (1-18:1, 2-18:1) [Golgi membrane] => phosphate [Golgi membrane] + diglyceride (1-18:1, 2-18:1) [Golgi membrane] + 2 H+ [Golgi membrane] + fwd efficiency r_2367_enzyme [cytoplasm]
   Genes: LPP1 [YDR503C]
   Evidence: PMID 22345606

344. diacylglycerol acyltransferase (1-16:0, 2-16:1, 3-16:0), lipid particle, EC 2.3.1.20, 2.3.1.22
   palmitoyl-CoA [lipid particle] + diglyceride (1-16:0, 2-16:1) [lipid particle] => CoA [lipid particle] + triglyceride (1-16:0, 2-16:1, 3-16:0) [lipid particle] + fwd efficiency r_2400_enzyme [cytoplasm]
   Genes: DGA1 [YOR245C]
   Evidence: PMID 22345606

345. TAG lipase (1-16:0, 2-16:1, 3-16:0), lipid particle (iso1), EC 3.1.1.-, 3.1.1.3
   triglyceride (1-16:0, 2-16:1, 3-16:0) [lipid particle] + H2O [lipid particle] => H+ [lipid particle] + palmitate [lipid particle] + diglyceride (1-16:0, 2-16:1) [lipid particle] + fwd efficiency r_3264_iso1_enzyme [cytoplasm]
   Genes: LDH1 [YBR204C]
   Evidence: PMID 22345606

346. diacylglycerol acyltransferase (1-16:0, 2-16:1, 3-16:1), lipid particle, EC 2.3.1.20, 2.3.1.22
   palmitoleoyl-CoA(4-) [lipid particle] + diglyceride (1-16:0, 2-16:1) [lipid particle] => CoA [lipid particle] + triglyceride (1-16:0, 2-16:1, 3-16:1) [lipid particle] + fwd efficiency r_2408_enzyme [cytoplasm]
   Genes: DGA1 [YOR245C]
   Evidence: PMID 22345606

347. TAG lipase (1-16:0, 2-16:1, 3-16:1), lipid particle (iso1), EC 3.1.1.-, 3.1.1.3
   triglyceride (1-16:0, 2-16:1, 3-16:1) [lipid particle] + H2O [lipid particle] => H+ [lipid particle] + palmitoleate [lipid particle] + diglyceride (1-16:0, 2-16:1) [lipid particle] + fwd efficiency r_3265_iso1_enzyme [cytoplasm]
   Genes: LDH1 [YBR204C]
   Evidence: PMID 22345606

348. diacylglycerol acyltransferase (1-16:0, 2-16:1, 3-18:0), lipid particle, EC 2.3.1.20, 2.3.1.22
   stearoyl-CoA [lipid particle] + diglyceride (1-16:0, 2-16:1) [lipid particle] => CoA [lipid particle] + triglyceride (1-16:0, 2-16:1, 3-18:0) [lipid particle] + fwd efficiency r_2416_enzyme [cytoplasm]
   Genes: DGA1 [YOR245C]
   Evidence: PMID 22345606

349. TAG lipase (1-16:0, 2-16:1, 3-18:0), lipid particle (iso1), EC 3.1.1.-, 3.1.1.3
   triglyceride (1-16:0, 2-16:1, 3-18:0) [lipid particle] + H2O [lipid particle] => H+ [lipid particle] + stearate [lipid particle] + diglyceride (1-16:0, 2-16:1) [lipid particle] + fwd efficiency r_3266_iso1_enzyme [cytoplasm]
   Genes: LDH1 [YBR204C]
   Evidence: PMID 22345606

350. diacylglycerol acyltransferase (1-16:0, 2-16:1, 3-18:1), lipid particle, EC 2.3.1.20, 2.3.1.22
   oleoyl-CoA [lipid particle] + diglyceride (1-16:0, 2-16:1) [lipid particle] => CoA [lipid particle] + triglyceride (1-16:0, 2-16:1, 3-18:1) [lipid particle] + fwd efficiency r_2424_enzyme [cytoplasm]
   Genes: DGA1 [YOR245C]
   Evidence: PMID 22345606

351. TAG lipase (1-16:0, 2-16:1, 3-18:1), lipid particle (iso1), EC 3.1.1.-, 3.1.1.3
   triglyceride (1-16:0, 2-16:1, 3-18:1) [lipid particle] + H2O [lipid particle] => H+ [lipid particle] + oleate [lipid particle] + diglyceride (1-16:0, 2-16:1) [lipid particle] + fwd efficiency r_3267_iso1_enzyme [cytoplasm]
   Genes: LDH1 [YBR204C]
   Evidence: PMID 22345606

352. DAG lipase (1-16:0, 2-16:1), lipid particle, EC 3.1.1.3
   diglyceride (1-16:0, 2-16:1) [lipid particle] + H2O [lipid particle] => H+ [lipid particle] + palmitoleate [lipid particle] + 1-monoglyceride (16:0) [lipid particle] + fwd efficiency r_3296_enzyme [cytoplasm]
   Genes: TGL3 [YMR313C]
   Evidence: PMID 22345606

353. MAG lipase (1-16:0), lipid particle, EC 3.1.1.23
   H2O [lipid particle] + 1-monoglyceride (16:0) [lipid particle] => H+ [lipid particle] + palmitate [lipid particle] + glycerol [lipid particle] + fwd efficiency r_3308_enzyme [cytoplasm]
   Genes: YJU3 [YKL094W]
   Evidence: PMID 22345606

354. TAG lipase (1-16:0, 2-16:1, 3-18:1), lipid particle (iso2), EC 3.1.1.-, 3.1.1.3
   triglyceride (1-16:0, 2-16:1, 3-18:1) [lipid particle] + H2O [lipid particle] => H+ [lipid particle] + oleate [lipid particle] + diglyceride (1-16:0, 2-16:1) [lipid particle] + fwd efficiency r_3267_iso2_enzyme [cytoplasm]
   Genes: TGL4 [YKR089C]
   Evidence: PMID 22345606

355. TAG lipase (1-16:0, 2-16:1, 3-18:1), lipid particle (iso3), EC 3.1.1.-, 3.1.1.3
   triglyceride (1-16:0, 2-16:1, 3-18:1) [lipid particle] + H2O [lipid particle] => H+ [lipid particle] + oleate [lipid particle] + diglyceride (1-16:0, 2-16:1) [lipid particle] + fwd efficiency r_3267_iso3_enzyme [cytoplasm]
   Genes: TGL3 [YMR313C]
   Evidence: PMID 22345606

356. TAG lipase (1-16:0, 2-16:1, 3-18:1), lipid particle (iso4), EC 3.1.1.-, 3.1.1.3
   triglyceride (1-16:0, 2-16:1, 3-18:1) [lipid particle] + H2O [lipid particle] => H+ [lipid particle] + oleate [lipid particle] + diglyceride (1-16:0, 2-16:1) [lipid particle] + fwd efficiency r_3267_iso4_enzyme [cytoplasm]
   Genes: TGL5 [YOR081C]
   Evidence: PMID 22345606

357. TAG lipase (1-16:0, 2-16:1, 3-18:0), lipid particle (iso2), EC 3.1.1.-, 3.1.1.3
   triglyceride (1-16:0, 2-16:1, 3-18:0) [lipid particle] + H2O [lipid particle] => H+ [lipid particle] + stearate [lipid particle] + diglyceride (1-16:0, 2-16:1) [lipid particle] + fwd efficiency r_3266_iso2_enzyme [cytoplasm]
   Genes: TGL4 [YKR089C]
   Evidence: PMID 22345606

358. TAG lipase (1-16:0, 2-16:1, 3-18:0), lipid particle (iso3), EC 3.1.1.-, 3.1.1.3
   triglyceride (1-16:0, 2-16:1, 3-18:0) [lipid particle] + H2O [lipid particle] => H+ [lipid particle] + stearate [lipid particle] + diglyceride (1-16:0, 2-16:1) [lipid particle] + fwd efficiency r_3266_iso3_enzyme [cytoplasm]
   Genes: TGL3 [YMR313C]
   Evidence: PMID 22345606

359. TAG lipase (1-16:0, 2-16:1, 3-18:0), lipid particle (iso4), EC 3.1.1.-, 3.1.1.3
   triglyceride (1-16:0, 2-16:1, 3-18:0) [lipid particle] + H2O [lipid particle] => H+ [lipid particle] + stearate [lipid particle] + diglyceride (1-16:0, 2-16:1) [lipid particle] + fwd efficiency r_3266_iso4_enzyme [cytoplasm]
   Genes: TGL5 [YOR081C]
   Evidence: PMID 22345606

360. TAG lipase (1-16:0, 2-16:1, 3-16:1), lipid particle (iso2), EC 3.1.1.-, 3.1.1.3
   triglyceride (1-16:0, 2-16:1, 3-16:1) [lipid particle] + H2O [lipid particle] => H+ [lipid particle] + palmitoleate [lipid particle] + diglyceride (1-16:0, 2-16:1) [lipid particle] + fwd efficiency r_3265_iso2_enzyme [cytoplasm]
   Genes: TGL4 [YKR089C]
   Evidence: PMID 22345606

361. TAG lipase (1-16:0, 2-16:1, 3-16:1), lipid particle (iso3), EC 3.1.1.-, 3.1.1.3
   triglyceride (1-16:0, 2-16:1, 3-16:1) [lipid particle] + H2O [lipid particle] => H+ [lipid particle] + palmitoleate [lipid particle] + diglyceride (1-16:0, 2-16:1) [lipid particle] + fwd efficiency r_3265_iso3_enzyme [cytoplasm]
   Genes: TGL3 [YMR313C]
   Evidence: PMID 22345606

362. TAG lipase (1-16:0, 2-16:1, 3-16:1), lipid particle (iso4), EC 3.1.1.-, 3.1.1.3
   triglyceride (1-16:0, 2-16:1, 3-16:1) [lipid particle] + H2O [lipid particle] => H+ [lipid particle] + palmitoleate [lipid particle] + diglyceride (1-16:0, 2-16:1) [lipid particle] + fwd efficiency r_3265_iso4_enzyme [cytoplasm]
   Genes: TGL5 [YOR081C]
   Evidence: PMID 22345606

363. TAG lipase (1-16:0, 2-16:1, 3-16:0), lipid particle (iso2), EC 3.1.1.-, 3.1.1.3
   triglyceride (1-16:0, 2-16:1, 3-16:0) [lipid particle] + H2O [lipid particle] => H+ [lipid particle] + palmitate [lipid particle] + diglyceride (1-16:0, 2-16:1) [lipid particle] + fwd efficiency r_3264_iso2_enzyme [cytoplasm]
   Genes: ATG15 [YCR068W]
   Evidence: PMID 22345606

364. TAG lipase (1-16:0, 2-16:1, 3-16:0), lipid particle (iso3), EC 3.1.1.-, 3.1.1.3
   triglyceride (1-16:0, 2-16:1, 3-16:0) [lipid particle] + H2O [lipid particle] => H+ [lipid particle] + palmitate [lipid particle] + diglyceride (1-16:0, 2-16:1) [lipid particle] + fwd efficiency r_3264_iso3_enzyme [cytoplasm]
   Genes: TGL4 [YKR089C]
   Evidence: PMID 22345606

365. TAG lipase (1-16:0, 2-16:1, 3-16:0), lipid particle (iso4), EC 3.1.1.-, 3.1.1.3
   triglyceride (1-16:0, 2-16:1, 3-16:0) [lipid particle] + H2O [lipid particle] => H+ [lipid particle] + palmitate [lipid particle] + diglyceride (1-16:0, 2-16:1) [lipid particle] + fwd efficiency r_3264_iso4_enzyme [cytoplasm]
   Genes: TGL3 [YMR313C]
   Evidence: PMID 22345606

366. TAG lipase (1-16:0, 2-16:1, 3-16:0), lipid particle (iso5), EC 3.1.1.-, 3.1.1.3
   triglyceride (1-16:0, 2-16:1, 3-16:0) [lipid particle] + H2O [lipid particle] => H+ [lipid particle] + palmitate [lipid particle] + diglyceride (1-16:0, 2-16:1) [lipid particle] + fwd efficiency r_3264_iso5_enzyme [cytoplasm]
   Genes: TGL5 [YOR081C]
   Evidence: PMID 22345606

367. diacylglycerol acyltransferase (1-16:0, 2-18:1, 3-16:0), lipid particle, EC 2.3.1.20, 2.3.1.22
   palmitoyl-CoA [lipid particle] + diglyceride (1-16:0, 2-18:1) [lipid particle] => CoA [lipid particle] + triglyceride (1-16:0, 2-18:1, 3-16:0) [lipid particle] + fwd efficiency r_2401_enzyme [cytoplasm]
   Genes: DGA1 [YOR245C]
   Evidence: PMID 22345606

368. TAG lipase (1-16:0, 2-18:1, 3-16:0), lipid particle (iso1), EC 3.1.1.-, 3.1.1.3
   triglyceride (1-16:0, 2-18:1, 3-16:0) [lipid particle] + H2O [lipid particle] => H+ [lipid particle] + palmitate [lipid particle] + diglyceride (1-16:0, 2-18:1) [lipid particle] + fwd efficiency r_3280_iso1_enzyme [cytoplasm]
   Genes: LDH1 [YBR204C]
   Evidence: PMID 22345606

369. diacylglycerol acyltransferase (1-16:0, 2-18:1, 3-16:1), lipid particle, EC 2.3.1.20, 2.3.1.22
   palmitoleoyl-CoA(4-) [lipid particle] + diglyceride (1-16:0, 2-18:1) [lipid particle] => CoA [lipid particle] + triglyceride (1-16:0, 2-18:1, 3-16:1) [lipid particle] + fwd efficiency r_2409_enzyme [cytoplasm]
   Genes: DGA1 [YOR245C]
   Evidence: PMID 22345606

370. TAG lipase (1-16:0, 2-18:1, 3-16:1), lipid particle (iso1), EC 3.1.1.-, 3.1.1.3
   triglyceride (1-16:0, 2-18:1, 3-16:1) [lipid particle] + H2O [lipid particle] => H+ [lipid particle] + palmitoleate [lipid particle] + diglyceride (1-16:0, 2-18:1) [lipid particle] + fwd efficiency r_3281_iso1_enzyme [cytoplasm]
   Genes: LDH1 [YBR204C]
   Evidence: PMID 22345606

371. diacylglycerol acyltransferase (1-16:0, 2-18:1, 3-18:0), lipid particle, EC 2.3.1.20, 2.3.1.22
   stearoyl-CoA [lipid particle] + diglyceride (1-16:0, 2-18:1) [lipid particle] => CoA [lipid particle] + triglyceride (1-16:0, 2-18:1, 3-18:0) [lipid particle] + fwd efficiency r_2417_enzyme [cytoplasm]
   Genes: DGA1 [YOR245C]
   Evidence: PMID 22345606

372. TAG lipase (1-16:0, 2-18:1, 3-18:0), lipid particle (iso1), EC 3.1.1.-, 3.1.1.3
   triglyceride (1-16:0, 2-18:1, 3-18:0) [lipid particle] + H2O [lipid particle] => H+ [lipid particle] + stearate [lipid particle] + diglyceride (1-16:0, 2-18:1) [lipid particle] + fwd efficiency r_3282_iso1_enzyme [cytoplasm]
   Genes: LDH1 [YBR204C]
   Evidence: PMID 22345606

373. diacylglycerol acyltransferase (1-16:0, 2-18:1, 3-18:1), lipid particle, EC 2.3.1.20, 2.3.1.22
   oleoyl-CoA [lipid particle] + diglyceride (1-16:0, 2-18:1) [lipid particle] => CoA [lipid particle] + triglyceride (1-16:0, 2-18:1, 3-18:1) [lipid particle] + fwd efficiency r_2425_enzyme [cytoplasm]
   Genes: DGA1 [YOR245C]
   Evidence: PMID 22345606

374. TAG lipase (1-16:0, 2-18:1, 3-18:1), lipid particle (iso1), EC 3.1.1.-, 3.1.1.3
   triglyceride (1-16:0, 2-18:1, 3-18:1) [lipid particle] + H2O [lipid particle] => H+ [lipid particle] + oleate [lipid particle] + diglyceride (1-16:0, 2-18:1) [lipid particle] + fwd efficiency r_3283_iso1_enzyme [cytoplasm]
   Genes: LDH1 [YBR204C]
   Evidence: PMID 22345606

375. DAG lipase (1-16:0, 2-18:1), lipid particle, EC 3.1.1.3
   diglyceride (1-16:0, 2-18:1) [lipid particle] + H2O [lipid particle] => H+ [lipid particle] + oleate [lipid particle] + 1-monoglyceride (16:0) [lipid particle] + fwd efficiency r_3300_enzyme [cytoplasm]
   Genes: TGL3 [YMR313C]
   Evidence: PMID 22345606

376. TAG lipase (1-16:0, 2-18:1, 3-18:1), lipid particle (iso2), EC 3.1.1.-, 3.1.1.3
   triglyceride (1-16:0, 2-18:1, 3-18:1) [lipid particle] + H2O [lipid particle] => H+ [lipid particle] + oleate [lipid particle] + diglyceride (1-16:0, 2-18:1) [lipid particle] + fwd efficiency r_3283_iso2_enzyme [cytoplasm]
   Genes: TGL4 [YKR089C]
   Evidence: PMID 22345606

377. TAG lipase (1-16:0, 2-18:1, 3-18:1), lipid particle (iso3), EC 3.1.1.-, 3.1.1.3
   triglyceride (1-16:0, 2-18:1, 3-18:1) [lipid particle] + H2O [lipid particle] => H+ [lipid particle] + oleate [lipid particle] + diglyceride (1-16:0, 2-18:1) [lipid particle] + fwd efficiency r_3283_iso3_enzyme [cytoplasm]
   Genes: TGL3 [YMR313C]
   Evidence: PMID 22345606

378. TAG lipase (1-16:0, 2-18:1, 3-18:1), lipid particle (iso4), EC 3.1.1.-, 3.1.1.3
   triglyceride (1-16:0, 2-18:1, 3-18:1) [lipid particle] + H2O [lipid particle] => H+ [lipid particle] + oleate [lipid particle] + diglyceride (1-16:0, 2-18:1) [lipid particle] + fwd efficiency r_3283_iso4_enzyme [cytoplasm]
   Genes: TGL5 [YOR081C]
   Evidence: PMID 22345606

379. TAG lipase (1-16:0, 2-18:1, 3-18:0), lipid particle (iso2), EC 3.1.1.-, 3.1.1.3
   triglyceride (1-16:0, 2-18:1, 3-18:0) [lipid particle] + H2O [lipid particle] => H+ [lipid particle] + stearate [lipid particle] + diglyceride (1-16:0, 2-18:1) [lipid particle] + fwd efficiency r_3282_iso2_enzyme [cytoplasm]
   Genes: TGL4 [YKR089C]
   Evidence: PMID 22345606

380. TAG lipase (1-16:0, 2-18:1, 3-18:0), lipid particle (iso3), EC 3.1.1.-, 3.1.1.3
   triglyceride (1-16:0, 2-18:1, 3-18:0) [lipid particle] + H2O [lipid particle] => H+ [lipid particle] + stearate [lipid particle] + diglyceride (1-16:0, 2-18:1) [lipid particle] + fwd efficiency r_3282_iso3_enzyme [cytoplasm]
   Genes: TGL3 [YMR313C]
   Evidence: PMID 22345606

381. TAG lipase (1-16:0, 2-18:1, 3-18:0), lipid particle (iso4), EC 3.1.1.-, 3.1.1.3
   triglyceride (1-16:0, 2-18:1, 3-18:0) [lipid particle] + H2O [lipid particle] => H+ [lipid particle] + stearate [lipid particle] + diglyceride (1-16:0, 2-18:1) [lipid particle] + fwd efficiency r_3282_iso4_enzyme [cytoplasm]
   Genes: TGL5 [YOR081C]
   Evidence: PMID 22345606

382. TAG lipase (1-16:0, 2-18:1, 3-16:1), lipid particle (iso2), EC 3.1.1.-, 3.1.1.3
   triglyceride (1-16:0, 2-18:1, 3-16:1) [lipid particle] + H2O [lipid particle] => H+ [lipid particle] + palmitoleate [lipid particle] + diglyceride (1-16:0, 2-18:1) [lipid particle] + fwd efficiency r_3281_iso2_enzyme [cytoplasm]
   Genes: TGL4 [YKR089C]
   Evidence: PMID 22345606

383. TAG lipase (1-16:0, 2-18:1, 3-16:1), lipid particle (iso3), EC 3.1.1.-, 3.1.1.3
   triglyceride (1-16:0, 2-18:1, 3-16:1) [lipid particle] + H2O [lipid particle] => H+ [lipid particle] + palmitoleate [lipid particle] + diglyceride (1-16:0, 2-18:1) [lipid particle] + fwd efficiency r_3281_iso3_enzyme [cytoplasm]
   Genes: TGL3 [YMR313C]
   Evidence: PMID 22345606

384. TAG lipase (1-16:0, 2-18:1, 3-16:1), lipid particle (iso4), EC 3.1.1.-, 3.1.1.3
   triglyceride (1-16:0, 2-18:1, 3-16:1) [lipid particle] + H2O [lipid particle] => H+ [lipid particle] + palmitoleate [lipid particle] + diglyceride (1-16:0, 2-18:1) [lipid particle] + fwd efficiency r_3281_iso4_enzyme [cytoplasm]
   Genes: TGL5 [YOR081C]
   Evidence: PMID 22345606

385. TAG lipase (1-16:0, 2-18:1, 3-16:0), lipid particle (iso2), EC 3.1.1.-, 3.1.1.3
   triglyceride (1-16:0, 2-18:1, 3-16:0) [lipid particle] + H2O [lipid particle] => H+ [lipid particle] + palmitate [lipid particle] + diglyceride (1-16:0, 2-18:1) [lipid particle] + fwd efficiency r_3280_iso2_enzyme [cytoplasm]
   Genes: TGL4 [YKR089C]
   Evidence: PMID 22345606

386. TAG lipase (1-16:0, 2-18:1, 3-16:0), lipid particle (iso3), EC 3.1.1.-, 3.1.1.3
   triglyceride (1-16:0, 2-18:1, 3-16:0) [lipid particle] + H2O [lipid particle] => H+ [lipid particle] + palmitate [lipid particle] + diglyceride (1-16:0, 2-18:1) [lipid particle] + fwd efficiency r_3280_iso3_enzyme [cytoplasm]
   Genes: TGL3 [YMR313C]
   Evidence: PMID 22345606

387. TAG lipase (1-16:0, 2-18:1, 3-16:0), lipid particle (iso4), EC 3.1.1.-, 3.1.1.3
   triglyceride (1-16:0, 2-18:1, 3-16:0) [lipid particle] + H2O [lipid particle] => H+ [lipid particle] + palmitate [lipid particle] + diglyceride (1-16:0, 2-18:1) [lipid particle] + fwd efficiency r_3280_iso4_enzyme [cytoplasm]
   Genes: TGL5 [YOR081C]
   Evidence: PMID 22345606

388. diacylglycerol acyltransferase (1-16:1, 2-16:1, 3-16:0), lipid particle, EC 2.3.1.20, 2.3.1.22
   palmitoyl-CoA [lipid particle] + diglyceride (1-16:1, 2-16:1) [lipid particle] => CoA [lipid particle] + triglyceride (1-16:1, 2-16:1, 3-16:0) [lipid particle] + fwd efficiency r_2402_enzyme [cytoplasm]
   Genes: DGA1 [YOR245C]
   Evidence: PMID 22345606

389. TAG lipase (1-16:1, 2-16:1, 3-16:0), lipid particle (iso1), EC 3.1.1.-, 3.1.1.3
   triglyceride (1-16:1, 2-16:1, 3-16:0) [lipid particle] + H2O [lipid particle] => H+ [lipid particle] + palmitate [lipid particle] + diglyceride (1-16:1, 2-16:1) [lipid particle] + fwd efficiency r_3268_iso1_enzyme [cytoplasm]
   Genes: LDH1 [YBR204C]
   Evidence: PMID 22345606

390. diacylglycerol acyltransferase (1-16:1, 2-16:1, 3-16:1), lipid particle, EC 2.3.1.20, 2.3.1.22
   palmitoleoyl-CoA(4-) [lipid particle] + diglyceride (1-16:1, 2-16:1) [lipid particle] => CoA [lipid particle] + triglyceride (1-16:1, 2-16:1, 3-16:1) [lipid particle] + fwd efficiency r_2410_enzyme [cytoplasm]
   Genes: DGA1 [YOR245C]
   Evidence: PMID 22345606

391. TAG lipase (1-16:1, 2-16:1, 3-16:1), lipid particle (iso1), EC 3.1.1.-, 3.1.1.3
   triglyceride (1-16:1, 2-16:1, 3-16:1) [lipid particle] + H2O [lipid particle] => H+ [lipid particle] + palmitoleate [lipid particle] + diglyceride (1-16:1, 2-16:1) [lipid particle] + fwd efficiency r_3269_iso1_enzyme [cytoplasm]
   Genes: LDH1 [YBR204C]
   Evidence: PMID 22345606

392. diacylglycerol acyltransferase (1-16:1, 2-16:1, 3-18:0), lipid particle, EC 2.3.1.20, 2.3.1.22
   stearoyl-CoA [lipid particle] + diglyceride (1-16:1, 2-16:1) [lipid particle] => CoA [lipid particle] + triglyceride (1-16:1, 2-16:1, 3-18:0) [lipid particle] + fwd efficiency r_2418_enzyme [cytoplasm]
   Genes: DGA1 [YOR245C]
   Evidence: PMID 22345606

393. TAG lipase (1-16:1, 2-16:1, 3-18:0), lipid particle (iso1), EC 3.1.1.-, 3.1.1.3
   triglyceride (1-16:1, 2-16:1, 3-18:0) [lipid particle] + H2O [lipid particle] => H+ [lipid particle] + stearate [lipid particle] + diglyceride (1-16:1, 2-16:1) [lipid particle] + fwd efficiency r_3270_iso1_enzyme [cytoplasm]
   Genes: LDH1 [YBR204C]
   Evidence: PMID 22345606

394. diacylglycerol acyltransferase (1-16:1, 2-16:1, 3-18:1), lipid particle, EC 2.3.1.20, 2.3.1.22
   oleoyl-CoA [lipid particle] + diglyceride (1-16:1, 2-16:1) [lipid particle] => CoA [lipid particle] + triglyceride (1-16:1, 2-16:1, 3-18:1) [lipid particle] + fwd efficiency r_2426_enzyme [cytoplasm]
   Genes: DGA1 [YOR245C]
   Evidence: PMID 22345606

395. TAG lipase (1-16:1, 2-16:1, 3-18:1), lipid particle (iso1), EC 3.1.1.-, 3.1.1.3
   triglyceride (1-16:1, 2-16:1, 3-18:1) [lipid particle] + H2O [lipid particle] => H+ [lipid particle] + oleate [lipid particle] + diglyceride (1-16:1, 2-16:1) [lipid particle] + fwd efficiency r_3271_iso1_enzyme [cytoplasm]
   Genes: LDH1 [YBR204C]
   Evidence: PMID 22345606

396. DAG lipase (1-16:1, 2-16:1), lipid particle (iso1), EC 3.1.1.3
   diglyceride (1-16:1, 2-16:1) [lipid particle] + H2O [lipid particle] => H+ [lipid particle] + palmitoleate [lipid particle] + 1-monoglyceride (16:1) [lipid particle] + fwd efficiency r_3297_iso1_enzyme [cytoplasm]
   Genes: ATG15 [YCR068W]
   Evidence: PMID 22345606

397. MAG lipase (1-16:1), lipid particle, EC 3.1.1.23
   H2O [lipid particle] + 1-monoglyceride (16:1) [lipid particle] => H+ [lipid particle] + palmitoleate [lipid particle] + glycerol [lipid particle] + fwd efficiency r_3309_enzyme [cytoplasm]
   Genes: YJU3 [YKL094W]
   Evidence: PMID 22345606

398. DAG lipase (1-16:1, 2-16:1), lipid particle (iso2), EC 3.1.1.3
   diglyceride (1-16:1, 2-16:1) [lipid particle] + H2O [lipid particle] => H+ [lipid particle] + palmitoleate [lipid particle] + 1-monoglyceride (16:1) [lipid particle] + fwd efficiency r_3297_iso2_enzyme [cytoplasm]
   Genes: TGL3 [YMR313C]
   Evidence: PMID 22345606

399. TAG lipase (1-16:1, 2-16:1, 3-18:1), lipid particle (iso2), EC 3.1.1.-, 3.1.1.3
   triglyceride (1-16:1, 2-16:1, 3-18:1) [lipid particle] + H2O [lipid particle] => H+ [lipid particle] + oleate [lipid particle] + diglyceride (1-16:1, 2-16:1) [lipid particle] + fwd efficiency r_3271_iso2_enzyme [cytoplasm]
   Genes: TGL4 [YKR089C]
   Evidence: PMID 22345606

400. TAG lipase (1-16:1, 2-16:1, 3-18:1), lipid particle (iso3), EC 3.1.1.-, 3.1.1.3
   triglyceride (1-16:1, 2-16:1, 3-18:1) [lipid particle] + H2O [lipid particle] => H+ [lipid particle] + oleate [lipid particle] + diglyceride (1-16:1, 2-16:1) [lipid particle] + fwd efficiency r_3271_iso3_enzyme [cytoplasm]
   Genes: TGL3 [YMR313C]
   Evidence: PMID 22345606

401. TAG lipase (1-16:1, 2-16:1, 3-18:1), lipid particle (iso4), EC 3.1.1.-, 3.1.1.3
   triglyceride (1-16:1, 2-16:1, 3-18:1) [lipid particle] + H2O [lipid particle] => H+ [lipid particle] + oleate [lipid particle] + diglyceride (1-16:1, 2-16:1) [lipid particle] + fwd efficiency r_3271_iso4_enzyme [cytoplasm]
   Genes: TGL5 [YOR081C]
   Evidence: PMID 22345606

402. TAG lipase (1-16:1, 2-16:1, 3-18:0), lipid particle (iso2), EC 3.1.1.-, 3.1.1.3
   triglyceride (1-16:1, 2-16:1, 3-18:0) [lipid particle] + H2O [lipid particle] => H+ [lipid particle] + stearate [lipid particle] + diglyceride (1-16:1, 2-16:1) [lipid particle] + fwd efficiency r_3270_iso2_enzyme [cytoplasm]
   Genes: TGL4 [YKR089C]
   Evidence: PMID 22345606

403. TAG lipase (1-16:1, 2-16:1, 3-18:0), lipid particle (iso3), EC 3.1.1.-, 3.1.1.3
   triglyceride (1-16:1, 2-16:1, 3-18:0) [lipid particle] + H2O [lipid particle] => H+ [lipid particle] + stearate [lipid particle] + diglyceride (1-16:1, 2-16:1) [lipid particle] + fwd efficiency r_3270_iso3_enzyme [cytoplasm]
   Genes: TGL3 [YMR313C]
   Evidence: PMID 22345606

404. TAG lipase (1-16:1, 2-16:1, 3-18:0), lipid particle (iso4), EC 3.1.1.-, 3.1.1.3
   triglyceride (1-16:1, 2-16:1, 3-18:0) [lipid particle] + H2O [lipid particle] => H+ [lipid particle] + stearate [lipid particle] + diglyceride (1-16:1, 2-16:1) [lipid particle] + fwd efficiency r_3270_iso4_enzyme [cytoplasm]
   Genes: TGL5 [YOR081C]
   Evidence: PMID 22345606

405. TAG lipase (1-16:1, 2-16:1, 3-16:1), lipid particle (iso2), EC 3.1.1.-, 3.1.1.3
   triglyceride (1-16:1, 2-16:1, 3-16:1) [lipid particle] + H2O [lipid particle] => H+ [lipid particle] + palmitoleate [lipid particle] + diglyceride (1-16:1, 2-16:1) [lipid particle] + fwd efficiency r_3269_iso2_enzyme [cytoplasm]
   Genes: TGL4 [YKR089C]
   Evidence: PMID 22345606

406. TAG lipase (1-16:1, 2-16:1, 3-16:1), lipid particle (iso3), EC 3.1.1.-, 3.1.1.3
   triglyceride (1-16:1, 2-16:1, 3-16:1) [lipid particle] + H2O [lipid particle] => H+ [lipid particle] + palmitoleate [lipid particle] + diglyceride (1-16:1, 2-16:1) [lipid particle] + fwd efficiency r_3269_iso3_enzyme [cytoplasm]
   Genes: TGL3 [YMR313C]
   Evidence: PMID 22345606

407. TAG lipase (1-16:1, 2-16:1, 3-16:1), lipid particle (iso4), EC 3.1.1.-, 3.1.1.3
   triglyceride (1-16:1, 2-16:1, 3-16:1) [lipid particle] + H2O [lipid particle] => H+ [lipid particle] + palmitoleate [lipid particle] + diglyceride (1-16:1, 2-16:1) [lipid particle] + fwd efficiency r_3269_iso4_enzyme [cytoplasm]
   Genes: TGL5 [YOR081C]
   Evidence: PMID 22345606

408. TAG lipase (1-16:1, 2-16:1, 3-16:0), lipid particle (iso2), EC 3.1.1.-, 3.1.1.3
   triglyceride (1-16:1, 2-16:1, 3-16:0) [lipid particle] + H2O [lipid particle] => H+ [lipid particle] + palmitate [lipid particle] + diglyceride (1-16:1, 2-16:1) [lipid particle] + fwd efficiency r_3268_iso2_enzyme [cytoplasm]
   Genes: TGL4 [YKR089C]
   Evidence: PMID 22345606

409. TAG lipase (1-16:1, 2-16:1, 3-16:0), lipid particle (iso3), EC 3.1.1.-, 3.1.1.3
   triglyceride (1-16:1, 2-16:1, 3-16:0) [lipid particle] + H2O [lipid particle] => H+ [lipid particle] + palmitate [lipid particle] + diglyceride (1-16:1, 2-16:1) [lipid particle] + fwd efficiency r_3268_iso3_enzyme [cytoplasm]
   Genes: TGL3 [YMR313C]
   Evidence: PMID 22345606

410. TAG lipase (1-16:1, 2-16:1, 3-16:0), lipid particle (iso4), EC 3.1.1.-, 3.1.1.3
   triglyceride (1-16:1, 2-16:1, 3-16:0) [lipid particle] + H2O [lipid particle] => H+ [lipid particle] + palmitate [lipid particle] + diglyceride (1-16:1, 2-16:1) [lipid particle] + fwd efficiency r_3268_iso4_enzyme [cytoplasm]
   Genes: TGL5 [YOR081C]
   Evidence: PMID 22345606

411. diacylglycerol acyltransferase (1-16:1, 2-18:1, 3-16:0), lipid particle, EC 2.3.1.20, 2.3.1.22
   palmitoyl-CoA [lipid particle] + diglyceride (1-16:1, 2-18:1) [lipid particle] => CoA [lipid particle] + triglyceride (1-16:1, 2-18:1, 3-16:0) [lipid particle] + fwd efficiency r_2403_enzyme [cytoplasm]
   Genes: DGA1 [YOR245C]
   Evidence: PMID 22345606

412. TAG lipase (1-16:1, 2-18:1, 3-16:0), lipid particle (iso1), EC 3.1.1.-, 3.1.1.3
   triglyceride (1-16:1, 2-18:1, 3-16:0) [lipid particle] + H2O [lipid particle] => H+ [lipid particle] + palmitate [lipid particle] + diglyceride (1-16:1, 2-18:1) [lipid particle] + fwd efficiency r_3284_iso1_enzyme [cytoplasm]
   Genes: LDH1 [YBR204C]
   Evidence: PMID 22345606

413. diacylglycerol acyltransferase (1-16:1, 2-18:1, 3-16:1), lipid particle, EC 2.3.1.20, 2.3.1.22
   palmitoleoyl-CoA(4-) [lipid particle] + diglyceride (1-16:1, 2-18:1) [lipid particle] => CoA [lipid particle] + triglyceride (1-16:1, 2-18:1, 3-16:1) [lipid particle] + fwd efficiency r_2411_enzyme [cytoplasm]
   Genes: DGA1 [YOR245C]
   Evidence: PMID 22345606

414. TAG lipase (1-16:1, 2-18:1, 3-16:1), lipid particle (iso1), EC 3.1.1.-, 3.1.1.3
   triglyceride (1-16:1, 2-18:1, 3-16:1) [lipid particle] + H2O [lipid particle] => H+ [lipid particle] + palmitoleate [lipid particle] + diglyceride (1-16:1, 2-18:1) [lipid particle] + fwd efficiency r_3285_iso1_enzyme [cytoplasm]
   Genes: LDH1 [YBR204C]
   Evidence: PMID 22345606

415. diacylglycerol acyltransferase (1-16:1, 2-18:1, 3-18:0), lipid particle, EC 2.3.1.20, 2.3.1.22
   stearoyl-CoA [lipid particle] + diglyceride (1-16:1, 2-18:1) [lipid particle] => CoA [lipid particle] + triglyceride (1-16:1, 2-18:1, 3-18:0) [lipid particle] + fwd efficiency r_2419_enzyme [cytoplasm]
   Genes: DGA1 [YOR245C]
   Evidence: PMID 22345606

416. TAG lipase (1-16:1, 2-18:1, 3-18:0), lipid particle (iso1), EC 3.1.1.-, 3.1.1.3
   triglyceride (1-16:1, 2-18:1, 3-18:0) [lipid particle] + H2O [lipid particle] => H+ [lipid particle] + stearate [lipid particle] + diglyceride (1-16:1, 2-18:1) [lipid particle] + fwd efficiency r_3286_iso1_enzyme [cytoplasm]
   Genes: LDH1 [YBR204C]
   Evidence: PMID 22345606

417. diacylglycerol acyltransferase (1-16:1, 2-18:1, 3-18:1), lipid particle, EC 2.3.1.20, 2.3.1.22
   oleoyl-CoA [lipid particle] + diglyceride (1-16:1, 2-18:1) [lipid particle] => CoA [lipid particle] + triglyceride (1-16:1, 2-18:1, 3-18:1) [lipid particle] + fwd efficiency r_2427_enzyme [cytoplasm]
   Genes: DGA1 [YOR245C]
   Evidence: PMID 22345606

418. TAG lipase (1-16:1, 2-18:1, 3-18:1), lipid particle (iso1), EC 3.1.1.-, 3.1.1.3
   triglyceride (1-16:1, 2-18:1, 3-18:1) [lipid particle] + H2O [lipid particle] => H+ [lipid particle] + oleate [lipid particle] + diglyceride (1-16:1, 2-18:1) [lipid particle] + fwd efficiency r_3287_iso1_enzyme [cytoplasm]
   Genes: LDH1 [YBR204C]
   Evidence: PMID 22345606

419. DAG lipase (1-16:1, 2-18:1), lipid particle, EC 3.1.1.3
   diglyceride (1-16:1, 2-18:1) [lipid particle] + H2O [lipid particle] => H+ [lipid particle] + oleate [lipid particle] + 1-monoglyceride (16:1) [lipid particle] + fwd efficiency r_3301_enzyme [cytoplasm]
   Genes: TGL3 [YMR313C]
   Evidence: PMID 22345606

420. TAG lipase (1-16:1, 2-18:1, 3-18:1), lipid particle (iso2), EC 3.1.1.-, 3.1.1.3
   triglyceride (1-16:1, 2-18:1, 3-18:1) [lipid particle] + H2O [lipid particle] => H+ [lipid particle] + oleate [lipid particle] + diglyceride (1-16:1, 2-18:1) [lipid particle] + fwd efficiency r_3287_iso2_enzyme [cytoplasm]
   Genes: TGL4 [YKR089C]
   Evidence: PMID 22345606

421. TAG lipase (1-16:1, 2-18:1, 3-18:1), lipid particle (iso3), EC 3.1.1.-, 3.1.1.3
   triglyceride (1-16:1, 2-18:1, 3-18:1) [lipid particle] + H2O [lipid particle] => H+ [lipid particle] + oleate [lipid particle] + diglyceride (1-16:1, 2-18:1) [lipid particle] + fwd efficiency r_3287_iso3_enzyme [cytoplasm]
   Genes: TGL3 [YMR313C]
   Evidence: PMID 22345606

422. TAG lipase (1-16:1, 2-18:1, 3-18:1), lipid particle (iso4), EC 3.1.1.-, 3.1.1.3
   triglyceride (1-16:1, 2-18:1, 3-18:1) [lipid particle] + H2O [lipid particle] => H+ [lipid particle] + oleate [lipid particle] + diglyceride (1-16:1, 2-18:1) [lipid particle] + fwd efficiency r_3287_iso4_enzyme [cytoplasm]
   Genes: TGL5 [YOR081C]
   Evidence: PMID 22345606

423. TAG lipase (1-16:1, 2-18:1, 3-18:0), lipid particle (iso2), EC 3.1.1.-, 3.1.1.3
   triglyceride (1-16:1, 2-18:1, 3-18:0) [lipid particle] + H2O [lipid particle] => H+ [lipid particle] + stearate [lipid particle] + diglyceride (1-16:1, 2-18:1) [lipid particle] + fwd efficiency r_3286_iso2_enzyme [cytoplasm]
   Genes: TGL4 [YKR089C]
   Evidence: PMID 22345606

424. TAG lipase (1-16:1, 2-18:1, 3-18:0), lipid particle (iso3), EC 3.1.1.-, 3.1.1.3
   triglyceride (1-16:1, 2-18:1, 3-18:0) [lipid particle] + H2O [lipid particle] => H+ [lipid particle] + stearate [lipid particle] + diglyceride (1-16:1, 2-18:1) [lipid particle] + fwd efficiency r_3286_iso3_enzyme [cytoplasm]
   Genes: TGL3 [YMR313C]
   Evidence: PMID 22345606

425. TAG lipase (1-16:1, 2-18:1, 3-18:0), lipid particle (iso4), EC 3.1.1.-, 3.1.1.3
   triglyceride (1-16:1, 2-18:1, 3-18:0) [lipid particle] + H2O [lipid particle] => H+ [lipid particle] + stearate [lipid particle] + diglyceride (1-16:1, 2-18:1) [lipid particle] + fwd efficiency r_3286_iso4_enzyme [cytoplasm]
   Genes: TGL5 [YOR081C]
   Evidence: PMID 22345606

426. TAG lipase (1-16:1, 2-18:1, 3-16:1), lipid particle (iso2), EC 3.1.1.-, 3.1.1.3
   triglyceride (1-16:1, 2-18:1, 3-16:1) [lipid particle] + H2O [lipid particle] => H+ [lipid particle] + palmitoleate [lipid particle] + diglyceride (1-16:1, 2-18:1) [lipid particle] + fwd efficiency r_3285_iso2_enzyme [cytoplasm]
   Genes: TGL4 [YKR089C]
   Evidence: PMID 22345606

427. TAG lipase (1-16:1, 2-18:1, 3-16:1), lipid particle (iso3), EC 3.1.1.-, 3.1.1.3
   triglyceride (1-16:1, 2-18:1, 3-16:1) [lipid particle] + H2O [lipid particle] => H+ [lipid particle] + palmitoleate [lipid particle] + diglyceride (1-16:1, 2-18:1) [lipid particle] + fwd efficiency r_3285_iso3_enzyme [cytoplasm]
   Genes: TGL3 [YMR313C]
   Evidence: PMID 22345606

428. TAG lipase (1-16:1, 2-18:1, 3-16:1), lipid particle (iso4), EC 3.1.1.-, 3.1.1.3
   triglyceride (1-16:1, 2-18:1, 3-16:1) [lipid particle] + H2O [lipid particle] => H+ [lipid particle] + palmitoleate [lipid particle] + diglyceride (1-16:1, 2-18:1) [lipid particle] + fwd efficiency r_3285_iso4_enzyme [cytoplasm]
   Genes: TGL5 [YOR081C]
   Evidence: PMID 22345606

429. TAG lipase (1-16:1, 2-18:1, 3-16:0), lipid particle (iso2), EC 3.1.1.-, 3.1.1.3
   triglyceride (1-16:1, 2-18:1, 3-16:0) [lipid particle] + H2O [lipid particle] => H+ [lipid particle] + palmitate [lipid particle] + diglyceride (1-16:1, 2-18:1) [lipid particle] + fwd efficiency r_3284_iso2_enzyme [cytoplasm]
   Genes: TGL4 [YKR089C]
   Evidence: PMID 22345606

430. TAG lipase (1-16:1, 2-18:1, 3-16:0), lipid particle (iso3), EC 3.1.1.-, 3.1.1.3
   triglyceride (1-16:1, 2-18:1, 3-16:0) [lipid particle] + H2O [lipid particle] => H+ [lipid particle] + palmitate [lipid particle] + diglyceride (1-16:1, 2-18:1) [lipid particle] + fwd efficiency r_3284_iso3_enzyme [cytoplasm]
   Genes: TGL3 [YMR313C]
   Evidence: PMID 22345606

431. TAG lipase (1-16:1, 2-18:1, 3-16:0), lipid particle (iso4), EC 3.1.1.-, 3.1.1.3
   triglyceride (1-16:1, 2-18:1, 3-16:0) [lipid particle] + H2O [lipid particle] => H+ [lipid particle] + palmitate [lipid particle] + diglyceride (1-16:1, 2-18:1) [lipid particle] + fwd efficiency r_3284_iso4_enzyme [cytoplasm]
   Genes: TGL5 [YOR081C]
   Evidence: PMID 22345606

432. diacylglycerol acyltransferase (1-18:0, 2-16:1, 3-16:0), lipid particle, EC 2.3.1.20, 2.3.1.22
   palmitoyl-CoA [lipid particle] + diglyceride (1-18:0, 2-16:1) [lipid particle] => CoA [lipid particle] + triglyceride (1-18:0, 2-16:1, 3-16:0) [lipid particle] + fwd efficiency r_2404_enzyme [cytoplasm]
   Genes: DGA1 [YOR245C]
   Evidence: PMID 22345606

433. TAG lipase (1-18:0, 2-16:1, 3-16:0), lipid particle (iso1), EC 3.1.1.-, 3.1.1.3
   triglyceride (1-18:0, 2-16:1, 3-16:0) [lipid particle] + H2O [lipid particle] => H+ [lipid particle] + palmitate [lipid particle] + diglyceride (1-18:0, 2-16:1) [lipid particle] + fwd efficiency r_3272_iso1_enzyme [cytoplasm]
   Genes: LDH1 [YBR204C]
   Evidence: PMID 22345606

434. diacylglycerol acyltransferase (1-18:0, 2-16:1, 3-16:1), lipid particle, EC 2.3.1.20, 2.3.1.22
   palmitoleoyl-CoA(4-) [lipid particle] + diglyceride (1-18:0, 2-16:1) [lipid particle] => CoA [lipid particle] + triglyceride (1-18:0, 2-16:1, 3-16:1) [lipid particle] + fwd efficiency r_2412_enzyme [cytoplasm]
   Genes: DGA1 [YOR245C]
   Evidence: PMID 22345606

435. TAG lipase (1-18:0, 2-16:1, 3-16:1), lipid particle (iso1), EC 3.1.1.-, 3.1.1.3
   triglyceride (1-18:0, 2-16:1, 3-16:1) [lipid particle] + H2O [lipid particle] => H+ [lipid particle] + palmitoleate [lipid particle] + diglyceride (1-18:0, 2-16:1) [lipid particle] + fwd efficiency r_3273_iso1_enzyme [cytoplasm]
   Genes: LDH1 [YBR204C]
   Evidence: PMID 22345606

436. diacylglycerol acyltransferase (1-18:0, 2-16:1, 3-18:0), lipid particle, EC 2.3.1.20, 2.3.1.22
   stearoyl-CoA [lipid particle] + diglyceride (1-18:0, 2-16:1) [lipid particle] => CoA [lipid particle] + triglyceride (1-18:0, 2-16:1, 3-18:0) [lipid particle] + fwd efficiency r_2420_enzyme [cytoplasm]
   Genes: DGA1 [YOR245C]
   Evidence: PMID 22345606

437. TAG lipase (1-18:0, 2-16:1, 3-18:0), lipid particle (iso1), EC 3.1.1.-, 3.1.1.3
   triglyceride (1-18:0, 2-16:1, 3-18:0) [lipid particle] + H2O [lipid particle] => H+ [lipid particle] + stearate [lipid particle] + diglyceride (1-18:0, 2-16:1) [lipid particle] + fwd efficiency r_3274_iso1_enzyme [cytoplasm]
   Genes: LDH1 [YBR204C]
   Evidence: PMID 22345606

438. diacylglycerol acyltransferase (1-18:0, 2-16:1, 3-18:1), lipid particle, EC 2.3.1.20, 2.3.1.22
   oleoyl-CoA [lipid particle] + diglyceride (1-18:0, 2-16:1) [lipid particle] => CoA [lipid particle] + triglyceride (1-18:0, 2-16:1, 3-18:1) [lipid particle] + fwd efficiency r_2428_enzyme [cytoplasm]
   Genes: DGA1 [YOR245C]
   Evidence: PMID 22345606

439. TAG lipase (1-18:0, 2-16:1, 3-18:1), lipid particle (iso1), EC 3.1.1.-, 3.1.1.3
   triglyceride (1-18:0, 2-16:1, 3-18:1) [lipid particle] + H2O [lipid particle] => H+ [lipid particle] + oleate [lipid particle] + diglyceride (1-18:0, 2-16:1) [lipid particle] + fwd efficiency r_3275_iso1_enzyme [cytoplasm]
   Genes: LDH1 [YBR204C]
   Evidence: PMID 22345606

440. DAG lipase (1-18:0, 2-16:1), lipid particle, EC 3.1.1.3
   diglyceride (1-18:0, 2-16:1) [lipid particle] + H2O [lipid particle] => H+ [lipid particle] + palmitoleate [lipid particle] + 1-monoglyceride (18:0) [lipid particle] + fwd efficiency r_3298_enzyme [cytoplasm]
   Genes: TGL3 [YMR313C]
   Evidence: PMID 22345606

441. MAG lipase (1-18:0), lipid particle, EC 3.1.1.23
   H2O [lipid particle] + 1-monoglyceride (18:0) [lipid particle] => H+ [lipid particle] + stearate [lipid particle] + glycerol [lipid particle] + fwd efficiency r_3310_enzyme [cytoplasm]
   Genes: YJU3 [YKL094W]
   Evidence: PMID 22345606

442. TAG lipase (1-18:0, 2-16:1, 3-18:1), lipid particle (iso2), EC 3.1.1.-, 3.1.1.3
   triglyceride (1-18:0, 2-16:1, 3-18:1) [lipid particle] + H2O [lipid particle] => H+ [lipid particle] + oleate [lipid particle] + diglyceride (1-18:0, 2-16:1) [lipid particle] + fwd efficiency r_3275_iso2_enzyme [cytoplasm]
   Genes: TGL4 [YKR089C]
   Evidence: PMID 22345606